380_genome (pavan-kumar-s/community_modelling): carbon tetrachloride degradation II
Organism: an organism or community that the file does not name
3 reactions and 1 gene.

1. Formate:NADP+ oxidoreductase (rxn00103_c0), EC 1.17.1.10
   NADP + Formate -> CO2 + NADPH  (cytosol)
   Genes: NODE_6_214241_216010
   KEGG R00134; MetaNetX MNXR106403

2. carbon monoxide dehydrogenase/acetyl-CoA synthase (CODH/ACS) (rxn15962_c0), EC 1.2.7.4
   H+ + Acetyl-CoA + H4MPT -> CoA + CO + 5-Methyl-H4MPT  (cytosol) Closed in the default model.

3. carbon-monoxide,water:ferredoxin oxidoreductase (rxn07189_c0), EC 1.2.7.4
   H2O + 2 Oxidizedferredoxin + CO <-> 3 H+ + CO2 + 2 Reducedferredoxin  (cytosol)
   KEGG R07157; MetaNetX MNXR110856